Alanine, aspartate and glutamate metabolism in Mycobacterium tuberculosis H37Rv
Subsystem of Opt83332_1_SEED_model, Mycobacterium Tuberculosis H37Rv (wbryant/incognito), a genome-scale metabolic model of Mycobacterium tuberculosis H37Rv. It holds 15 reactions and 16 genes.
The model file names no subsystems; reactions are grouped by the subsystem or pathway that their identifiers have in BiGG, VMH, KEGG or MetaCyc, so a group may be only a fragment of its pathway.

1. L-Alanine:NAD+ oxidoreductase (deaminating) (rxn00278), EC 1.4.1.1
   H2O + NAD + L-Alanine ⇌ H+ + Pyruvate + NH3 + NADH  (cytosol)
   Genes: ald [Rv2780]

2. L-1-Pyrroline-5-carboxylate:NAD+ oxidoreductase (rxn00503), EC 1.5.1.12
   2 H2O + NAD + 1-Pyrroline-5-carboxylate ⇌ H+ + NADH + L-Glutamate  (cytosol)
   Genes: rocA [Rv1187]

3. L-Glutamine:D-fructose-6-phosphate aminotransferase (hexose (rxn00555), EC 2.6.1.16
   D-fructose-6-phosphate + L-Glutamine ⇌ L-Glutamate + D-Glucosamine phosphate  (cytosol)
   Genes: glmS [Rv3436c]

4. L-Glutamate 1-carboxy-lyase (rxn00194), EC 4.1.1.19
   H+ + L-Glutamate → CO2 + GABA  (cytosol)
   Genes: gadB [Rv3432c]

5. 4-Aminobutanoate:2-oxoglutarate aminotransferase (rxn01204), EC 2.6.1.19
   GABA + 2-Oxoglutarate ⇌ 4-Oxobutanoate + L-Glutamate  (cytosol)
   Genes: gabT [Rv2589]

6. L-Glutamate:NAD+ oxidoreductase (deaminating) (rxn00182), EC 1.4.1.4
   H2O + NAD + L-Glutamate ⇌ H+ + NH3 + NADH + 2-Oxoglutarate  (cytosol)
   Genes: gdh [Rv2476c]

7. L-Glutamate:NADP+ oxidoreductase (transaminating) (rxn00085), EC 1.4.1.13
   NADP + 2 L-Glutamate ⇌ H+ + 2-Oxoglutarate + L-Glutamine + NADPH  (cytosol)
   Genes: gltD [Rv3858c] and gltB [Rv3859c]

8. L-aspartate:L-glutamine amido-ligase (AMP-forming) (rxn00416), EC 6.3.5.4
   ATP + H2O + L-Aspartate + L-Glutamine → AMP + L-Asparagine + PPi + L-Glutamate  (cytosol)
   Genes: asnB [Rv2201]

9. L-Glutamate:ammonia ligase (ADP-forming) (rxn00187), EC 6.3.1.2
   ATP + NH3 + L-Glutamate → H+ + Phosphate + L-Glutamine + ADP  (cytosol)
   Genes: glnA1 [Rv2220] and glnA2 [Rv2222c]

10. L-Asparagine amidohydrolase (rxn00342), EC 3.5.1.38
   L-Asparagine + H2O → L-Aspartate + NH3  (cytosol)
   Genes: ansA [Rv1538c]

11. L-Aspartic acid:oxygen oxidoreductase (deaminating) (rxn00262), EC 1.4.3.16
   L-Aspartate + H2O + O2 → Oxaloacetate + NH3 + H2O2  (cytosol)
   Genes: nadB [Rv1595]

12. L-Citrulline:L-aspartate ligase (AMP-forming) (rxn01434), EC 6.3.4.5
   ATP + L-Aspartate + Citrulline ⇌ AMP + L-Argininosuccinate + PPi  (cytosol)
   Genes: argG [Rv1658]

13. N-(L-Argininosuccinate) arginie-lyase (rxn00802), EC 4.3.2.1
   L-Argininosuccinate ⇌ Fumarate + L-Arginine  (cytosol)
   Genes: argH [Rv1659]

14. Succinate-semialdehyde:NADP+ oxidoreductase (rxn00509), EC 1.2.1.16
   NADP + H2O + 4-Oxobutanoate ⇌ 2 H+ + Succinate + NADPH  (cytosol)
   Genes: gabD1 [Rv0234c]

15. Succinate-semialdehyde:NAD+ oxidoreductase (rxn00508), EC 1.2.1.24
   H2O + 4-Oxobutanoate + NAD ⇌ 2 H+ + Succinate + NADH  (cytosol)
   Genes: gabD1 [Rv0234c]

Genes: glmS, gadB, nadB, gabT, gabD1, ansA, argG, asnB, argH, gdh, ald, glnA1, glnA2, gltD, gltB, rocA